A KEGG organism pathway
Organism: Yersinia fenwicki NZRM 4767
Genes are placed on KEGG's reference pathway by orthology. The organism may not use every step.
Only part of this genome's gene assignments is listed here. (part 1 of 4)

Reaction sequence 1 (genes listed for only part of it)
1. Palmitoyl-CoA <=> trans-Hexadec-2-enoyl-CoA. Palmitoyl-CoA + FAD <=> trans-Hexadec-2-enoyl-CoA + FADH2 (R01279, EC 1.3.99.-). Catalysed by acyl-CoA dehydrogenase: fadE (ACF3VQ_15785).
2. trans-Hexadec-2-enoyl-CoA <=> (S)-3-Hydroxyhexadecanoyl-CoA. (S)-3-Hydroxyhexadecanoyl-CoA <=> trans-Hexadec-2-enoyl-CoA + H2O (R04738, EC 4.2.1.17). Catalysed by 3-hydroxyacyl-CoA dehydrogenase / enoyl-CoA hydratase / 3-hydroxybutyryl-CoA epimerase: fadJ (ACF3VQ_06660); 3-hydroxyacyl-CoA dehydrogenase / enoyl-CoA hydratase / 3-hydroxybutyryl-CoA epimerase / enoyl-CoA isomerase: fadB (ACF3VQ_19680).
3. (S)-3-Hydroxyhexadecanoyl-CoA <=> 3-Oxopalmitoyl-CoA. (S)-3-Hydroxyhexadecanoyl-CoA + NAD+ <=> 3-Oxopalmitoyl-CoA + NADH + H+ (R04737, EC 1.1.1.35). Catalysed by 3-hydroxyacyl-CoA dehydrogenase / enoyl-CoA hydratase / 3-hydroxybutyryl-CoA epimerase: fadJ; 3-hydroxyacyl-CoA dehydrogenase / enoyl-CoA hydratase / 3-hydroxybutyryl-CoA epimerase / enoyl-CoA isomerase: fadB.
4. 3-Oxopalmitoyl-CoA <=> Tetradecanoyl-CoA + Acetyl-CoA. Tetradecanoyl-CoA + Acetyl-CoA <=> CoA + 3-Oxopalmitoyl-CoA (R03991, EC 2.3.1.16). Catalysed by acetyl-CoA acyltransferase: fadI (ACF3VQ_06655), fadA (ACF3VQ_19685).
5. Tetradecanoyl-CoA <=> trans-Tetradec-2-enoyl-CoA. Tetradecanoyl-CoA + FAD <=> trans-Tetradec-2-enoyl-CoA + FADH2 (R03990, EC 1.3.99.-). Catalysed by acyl-CoA dehydrogenase: fadE.
6. trans-Tetradec-2-enoyl-CoA <=> (S)-3-Hydroxytetradecanoyl-CoA. (S)-3-Hydroxytetradecanoyl-CoA <=> trans-Tetradec-2-enoyl-CoA + H2O (R04740, EC 4.2.1.17). Catalysed by 3-hydroxyacyl-CoA dehydrogenase / enoyl-CoA hydratase / 3-hydroxybutyryl-CoA epimerase: fadJ; 3-hydroxyacyl-CoA dehydrogenase / enoyl-CoA hydratase / 3-hydroxybutyryl-CoA epimerase / enoyl-CoA isomerase: fadB.
7. (S)-3-Hydroxytetradecanoyl-CoA <=> 3-Oxotetradecanoyl-CoA. (S)-3-Hydroxytetradecanoyl-CoA + NAD+ <=> 3-Oxotetradecanoyl-CoA + NADH (R04739, EC 1.1.1.35). Catalysed by 3-hydroxyacyl-CoA dehydrogenase / enoyl-CoA hydratase / 3-hydroxybutyryl-CoA epimerase: fadJ; 3-hydroxyacyl-CoA dehydrogenase / enoyl-CoA hydratase / 3-hydroxybutyryl-CoA epimerase / enoyl-CoA isomerase: fadB.
8. 3-Oxotetradecanoyl-CoA <=> Lauroyl-CoA + Acetyl-CoA. Lauroyl-CoA + Acetyl-CoA <=> CoA + 3-Oxotetradecanoyl-CoA (R03858, EC 2.3.1.16). Catalysed by acetyl-CoA acyltransferase: fadI, fadA.
9. Lauroyl-CoA <=> 2-trans-Dodecenoyl-CoA. Lauroyl-CoA + FAD <=> 2-trans-Dodecenoyl-CoA + FADH2 (R03857, EC 1.3.99.-). Catalysed by acyl-CoA dehydrogenase: fadE.
10. 2-trans-Dodecenoyl-CoA <=> (S)-3-Hydroxydodecanoyl-CoA. (S)-3-Hydroxydodecanoyl-CoA <=> 2-trans-Dodecenoyl-CoA + H2O (R04170, EC 4.2.1.17). Catalysed by 3-hydroxyacyl-CoA dehydrogenase / enoyl-CoA hydratase / 3-hydroxybutyryl-CoA epimerase: fadJ; 3-hydroxyacyl-CoA dehydrogenase / enoyl-CoA hydratase / 3-hydroxybutyryl-CoA epimerase / enoyl-CoA isomerase: fadB.
11. (S)-3-Hydroxydodecanoyl-CoA <=> 3-Oxododecanoyl-CoA. (S)-3-Hydroxydodecanoyl-CoA + NAD+ <=> 3-Oxododecanoyl-CoA + NADH + H+ (R04741, EC 1.1.1.35). Catalysed by 3-hydroxyacyl-CoA dehydrogenase / enoyl-CoA hydratase / 3-hydroxybutyryl-CoA epimerase: fadJ; 3-hydroxyacyl-CoA dehydrogenase / enoyl-CoA hydratase / 3-hydroxybutyryl-CoA epimerase / enoyl-CoA isomerase: fadB.
12. 3-Oxododecanoyl-CoA <=> Decanoyl-CoA + Acetyl-CoA. Decanoyl-CoA + Acetyl-CoA <=> CoA + 3-Oxododecanoyl-CoA (R04742, EC 2.3.1.16). Catalysed by acetyl-CoA acyltransferase: fadI, fadA.
13. Decanoyl-CoA <=> trans-Dec-2-enoyl-CoA. Decanoyl-CoA + FAD <=> trans-Dec-2-enoyl-CoA + FADH2 (R04754, EC 1.3.99.-). Catalysed by acyl-CoA dehydrogenase: fadE.
14. trans-Dec-2-enoyl-CoA <=> (S)-Hydroxydecanoyl-CoA. (S)-Hydroxydecanoyl-CoA <=> trans-Dec-2-enoyl-CoA + H2O (R04744, EC 4.2.1.17). Catalysed by 3-hydroxyacyl-CoA dehydrogenase / enoyl-CoA hydratase / 3-hydroxybutyryl-CoA epimerase: fadJ; 3-hydroxyacyl-CoA dehydrogenase / enoyl-CoA hydratase / 3-hydroxybutyryl-CoA epimerase / enoyl-CoA isomerase: fadB.
15. (S)-Hydroxydecanoyl-CoA <=> 3-Oxodecanoyl-CoA. Reaction R04743.
16. 3-Oxodecanoyl-CoA <=> Octanoyl-CoA + Acetyl-CoA. Octanoyl-CoA + Acetyl-CoA <=> CoA + 3-Oxodecanoyl-CoA (R03778, EC 2.3.1.16). Catalysed by acetyl-CoA acyltransferase: fadI, fadA.
17. Octanoyl-CoA <=> trans-Oct-2-enoyl-CoA. Octanoyl-CoA + FAD <=> trans-Oct-2-enoyl-CoA + FADH2 (R03777, EC 1.3.99.-). Catalysed by acyl-CoA dehydrogenase: fadE.
18. trans-Oct-2-enoyl-CoA <=> (S)-3-Hydroxyoctanoyl-CoA. (S)-3-Hydroxyoctanoyl-CoA <=> trans-Oct-2-enoyl-CoA + H2O (R04746, EC 4.2.1.17). Catalysed by 3-hydroxyacyl-CoA dehydrogenase / enoyl-CoA hydratase / 3-hydroxybutyryl-CoA epimerase: fadJ; 3-hydroxyacyl-CoA dehydrogenase / enoyl-CoA hydratase / 3-hydroxybutyryl-CoA epimerase / enoyl-CoA isomerase: fadB.
19. (S)-3-Hydroxyoctanoyl-CoA <=> 3-Oxooctanoyl-CoA. (S)-3-Hydroxyoctanoyl-CoA + NAD+ <=> 3-Oxooctanoyl-CoA + NADH + H+ (R04745, EC 1.1.1.35). Catalysed by 3-hydroxyacyl-CoA dehydrogenase / enoyl-CoA hydratase / 3-hydroxybutyryl-CoA epimerase: fadJ; 3-hydroxyacyl-CoA dehydrogenase / enoyl-CoA hydratase / 3-hydroxybutyryl-CoA epimerase / enoyl-CoA isomerase: fadB.
20. 3-Oxooctanoyl-CoA <=> Hexanoyl-CoA + Acetyl-CoA. Hexanoyl-CoA + Acetyl-CoA <=> CoA + 3-Oxooctanoyl-CoA (R04747, EC 2.3.1.16). Catalysed by acetyl-CoA acyltransferase: fadI, fadA.
21. Hexanoyl-CoA <=> trans-Hex-2-enoyl-CoA. Hexanoyl-CoA + FAD <=> trans-Hex-2-enoyl-CoA + FADH2 (R04751, EC 1.3.99.-). Catalysed by acyl-CoA dehydrogenase: fadE.
22. trans-Hex-2-enoyl-CoA <=> (S)-Hydroxyhexanoyl-CoA. (S)-Hydroxyhexanoyl-CoA <=> trans-Hex-2-enoyl-CoA + H2O (R04749, EC 4.2.1.17). Catalysed by 3-hydroxyacyl-CoA dehydrogenase / enoyl-CoA hydratase / 3-hydroxybutyryl-CoA epimerase: fadJ; 3-hydroxyacyl-CoA dehydrogenase / enoyl-CoA hydratase / 3-hydroxybutyryl-CoA epimerase / enoyl-CoA isomerase: fadB.
23. (S)-Hydroxyhexanoyl-CoA <=> 3-Oxohexanoyl-CoA. (S)-Hydroxyhexanoyl-CoA + NAD+ <=> 3-Oxohexanoyl-CoA + NADH + H+ (R04748, EC 1.1.1.35). Catalysed by 3-hydroxyacyl-CoA dehydrogenase / enoyl-CoA hydratase / 3-hydroxybutyryl-CoA epimerase: fadJ; 3-hydroxyacyl-CoA dehydrogenase / enoyl-CoA hydratase / 3-hydroxybutyryl-CoA epimerase / enoyl-CoA isomerase: fadB.
24. 3-Oxohexanoyl-CoA <=> Butanoyl-CoA + Acetyl-CoA. Acetyl-CoA + Butanoyl-CoA <=> CoA + 3-Oxohexanoyl-CoA (R01177, EC 2.3.1.16). Catalysed by acetyl-CoA acyltransferase: fadI, fadA.
25. Butanoyl-CoA <=> Crotonoyl-CoA. Butanoyl-CoA + FAD <=> FADH2 + Crotonoyl-CoA (R01175, EC 1.3.99.-). Catalysed by acyl-CoA dehydrogenase: fadE.
26. Crotonoyl-CoA <=> (S)-3-Hydroxybutanoyl-CoA. (S)-3-Hydroxybutanoyl-CoA <=> Crotonoyl-CoA + H2O (R03026, EC 4.2.1.17). Catalysed by 3-hydroxyacyl-CoA dehydrogenase / enoyl-CoA hydratase / 3-hydroxybutyryl-CoA epimerase: fadJ; 3-hydroxyacyl-CoA dehydrogenase / enoyl-CoA hydratase / 3-hydroxybutyryl-CoA epimerase / enoyl-CoA isomerase: fadB.
27. (S)-3-Hydroxybutanoyl-CoA <=> Acetoacetyl-CoA. (S)-3-Hydroxybutanoyl-CoA + NAD+ <=> Acetoacetyl-CoA + NADH + H+ (R01975, EC 1.1.1.35). Catalysed by 3-hydroxyacyl-CoA dehydrogenase / enoyl-CoA hydratase / 3-hydroxybutyryl-CoA epimerase: fadJ; 3-hydroxyacyl-CoA dehydrogenase / enoyl-CoA hydratase / 3-hydroxybutyryl-CoA epimerase / enoyl-CoA isomerase: fadB.
28. Acetoacetyl-CoA <=> Acetyl-CoA. 2 Acetyl-CoA <=> CoA + Acetoacetyl-CoA (R00238, EC 2.3.1.16). Catalysed by acetyl-CoA acyltransferase: fadI, fadA.

Reaction sequence 2 (genes listed for only part of it)
1. Oxaloacetate + Acetyl-CoA <=> Citrate. Reaction R00351.
2. Citrate <=> Isocitrate. Citrate <=> cis-Aconitate + H2O (R01325, EC 4.2.1.3). Catalysed by aconitate hydratase 2 / 2-methylisocitrate dehydratase: acnB (ACF3VQ_17195). Then: Isocitrate <=> cis-Aconitate + H2O (R01900, EC 4.2.1.3). Catalysed by aconitate hydratase 2 / 2-methylisocitrate dehydratase: acnB. Alternatively: Citrate <=> Isocitrate (R01324, EC 4.2.1.3). Catalysed by aconitate hydratase 2 / 2-methylisocitrate dehydratase: acnB.
3. Isocitrate <=> 2-Oxoglutarate. Isocitrate + NADP+ <=> Oxalosuccinate + NADPH + H+ (R01899, EC 1.1.1.42). Catalysed by isocitrate dehydrogenase: icd (ACF3VQ_08455). Then: Oxalosuccinate <=> 2-Oxoglutarate + CO2 (R00268, EC 1.1.1.42). Catalysed by isocitrate dehydrogenase: icd. Alternatively: Isocitrate + NADP+ <=> 2-Oxoglutarate + CO2 + NADPH + H+ (R00267, EC 1.1.1.42). Catalysed by isocitrate dehydrogenase: icd.

Reaction sequence 3 (genes listed for only part of it)
1. L-Aspartate <=> 4-Phospho-L-aspartate. ATP + L-Aspartate <=> ADP + 4-Phospho-L-aspartate (R00480, EC 2.7.2.4). Catalysed by aspartate kinase: lysC (ACF3VQ_01515); bifunctional aspartokinase / homoserine dehydrogenase 1: thrA (ACF3VQ_17685).
2. 4-Phospho-L-aspartate <=> L-Aspartate 4-semialdehyde. L-Aspartate 4-semialdehyde + Orthophosphate + NADP+ <=> 4-Phospho-L-aspartate + NADPH + H+ (R02291, EC 1.2.1.11). Catalysed by aspartate-semialdehyde dehydrogenase: asd (ACF3VQ_00785).
3. L-Aspartate 4-semialdehyde <=> (2S,4S)-4-Hydroxy-2,3,4,5-tetrahydrodipicolinate. Reaction R10147.
4. (2S,4S)-4-Hydroxy-2,3,4,5-tetrahydrodipicolinate <=> 2,3,4,5-Tetrahydrodipicolinate. 2,3,4,5-Tetrahydrodipicolinate + NAD+ + H2O <=> (2S,4S)-4-Hydroxy-2,3,4,5-tetrahydrodipicolinate + NADH + H+ (R04198, EC 1.17.1.8). Catalysed by 4-hydroxy-tetrahydrodipicolinate reductase: dapB (ACF3VQ_17590). Alternatively: 2,3,4,5-Tetrahydrodipicolinate + NADP+ + H2O <=> (2S,4S)-4-Hydroxy-2,3,4,5-tetrahydrodipicolinate + NADPH + H+ (R04199, EC 1.17.1.8). Catalysed by 4-hydroxy-tetrahydrodipicolinate reductase: dapB.
5. 2,3,4,5-Tetrahydrodipicolinate <=> N-Succinyl-2-L-amino-6-oxoheptanedioate. Succinyl-CoA + 2,3,4,5-Tetrahydrodipicolinate + H2O <=> CoA + N-Succinyl-2-L-amino-6-oxoheptanedioate (R04365, EC 2.3.1.117). Catalysed by 2,3,4,5-tetrahydropyridine-2,6-dicarboxylate N-succinyltransferase: dapD (ACF3VQ_04450).
6. N-Succinyl-2-L-amino-6-oxoheptanedioate <=> N-Succinyl-LL-2,6-diaminoheptanedioate. Reaction R04475.
7. N-Succinyl-LL-2,6-diaminoheptanedioate <=> LL-2,6-Diaminoheptanedioate. Reaction R02734.
8. LL-2,6-Diaminoheptanedioate <=> meso-2,6-Diaminoheptanedioate (R02735, EC 5.1.1.7). Catalysed by diaminopimelate epimerase: dapF (ACF3VQ_20060).
9. meso-2,6-Diaminoheptanedioate <=> L-Lysine. Reaction R00451.

Reaction sequence 4 (genes listed for only part of it)
1. 5-Phospho-alpha-D-ribose 1-diphosphate <=> 1-(5-Phospho-D-ribosyl)-ATP. Reaction R01071.
2. 1-(5-Phospho-D-ribosyl)-ATP <=> Phosphoribosyl-AMP. Reaction R04035.
3. Phosphoribosyl-AMP <=> 5-(5-Phospho-D-ribosylaminoformimino)-1-(5-phosphoribosyl)-imidazole-4-carboxamide. Reaction R04037.
4. 5-(5-Phospho-D-ribosylaminoformimino)-1-(5-phosphoribosyl)-imidazole-4-carboxamide <=> N-(5'-Phospho-D-1'-ribulosylformimino)-5-amino-1-(5''-phospho-D-ribosyl)-4-imidazolecarboxamide. Reaction R04640.
5. N-(5'-Phospho-D-1'-ribulosylformimino)-5-amino-1-(5''-phospho-D-ribosyl)-4-imidazolecarboxamide <=> D-erythro-1-(Imidazol-4-yl)glycerol 3-phosphate. Reaction R04558.
6. D-erythro-1-(Imidazol-4-yl)glycerol 3-phosphate <=> 3-(Imidazol-4-yl)-2-oxopropyl phosphate. D-erythro-1-(Imidazol-4-yl)glycerol 3-phosphate <=> 3-(Imidazol-4-yl)-2-oxopropyl phosphate + H2O (R03457, EC 4.2.1.19). Catalysed by imidazoleglycerol-phosphate dehydratase / histidinol-phosphatase: hisB (ACF3VQ_13540).
7. 3-(Imidazol-4-yl)-2-oxopropyl phosphate <=> L-Histidinol phosphate. L-Histidinol phosphate + 2-Oxoglutarate <=> 3-(Imidazol-4-yl)-2-oxopropyl phosphate + L-Glutamate (R03243, EC 2.6.1.9). Catalysed by histidinol-phosphate aminotransferase: hisC (ACF3VQ_13535).
8. L-Histidinol phosphate <=> L-Histidinol. L-Histidinol phosphate + H2O <=> L-Histidinol + Orthophosphate (R03013, EC 3.1.3.15). Catalysed by imidazoleglycerol-phosphate dehydratase / histidinol-phosphatase: hisB.
9. L-Histidinol <=> L-Histidinal. L-Histidinol + NAD+ <=> L-Histidinal + NADH + H+ (R03012, EC 1.1.1.23). Catalysed by histidinol dehydrogenase: hisD (ACF3VQ_13530).
10. L-Histidinal <=> L-Histidine. L-Histidinal + H2O + NAD+ <=> L-Histidine + NADH + H+ (R01163, EC 1.1.1.23). Catalysed by histidinol dehydrogenase: hisD.

Reaction sequence 5 (genes listed for only part of it)
1. D-Fructose 6-phosphate <=> D-Glucosamine 6-phosphate. L-Glutamine + D-Fructose 6-phosphate <=> L-Glutamate + D-Glucosamine 6-phosphate (R00768, EC 2.6.1.16). Catalysed by glutamine---fructose-6-phosphate transaminase (isomerizing): glmS (ACF3VQ_21355).
2. D-Glucosamine 6-phosphate <=> alpha-D-Glucosamine 1-phosphate. Reaction R02060.
3. alpha-D-Glucosamine 1-phosphate <=> N-Acetyl-alpha-D-glucosamine 1-phosphate. Acetyl-CoA + alpha-D-Glucosamine 1-phosphate <=> CoA + N-Acetyl-alpha-D-glucosamine 1-phosphate (R05332, EC 2.3.1.157). Catalysed by bifunctional UDP-N-acetylglucosamine pyrophosphorylase / glucosamine-1-phosphate N-acetyltransferase: glmU (ACF3VQ_21350).
4. N-Acetyl-alpha-D-glucosamine 1-phosphate <=> UDP-N-acetyl-alpha-D-glucosamine. UTP + N-Acetyl-alpha-D-glucosamine 1-phosphate <=> Diphosphate + UDP-N-acetyl-alpha-D-glucosamine (R00416, EC 2.7.7.23). Catalysed by bifunctional UDP-N-acetylglucosamine pyrophosphorylase / glucosamine-1-phosphate N-acetyltransferase: glmU.
5. UDP-N-acetyl-alpha-D-glucosamine <=> UDP-N-acetyl-3-(1-carboxyvinyl)-D-glucosamine. Phosphoenolpyruvate + UDP-N-acetyl-alpha-D-glucosamine <=> UDP-N-acetyl-3-(1-carboxyvinyl)-D-glucosamine + Orthophosphate (R00660, EC 2.5.1.7). Catalysed by UDP-N-acetylglucosamine 1-carboxyvinyltransferase: murA (ACF3VQ_02300).
6. UDP-N-acetyl-3-(1-carboxyvinyl)-D-glucosamine <=> UDP-N-acetylmuramate. Reaction R03191 or R03192.

Reaction sequence 6 (genes listed for only part of it)
1. Pyruvate + Thiamin diphosphate => 2-(alpha-Hydroxyethyl)thiamine diphosphate. Pyruvate + Thiamin diphosphate <=> 2-(alpha-Hydroxyethyl)thiamine diphosphate + CO2 (R00014, EC 1.2.4.1, 2.2.1.6). Catalysed by pyruvate dehydrogenase E1 component: aceE (ACF3VQ_17220); acetolactate synthase I/III small subunit: ilvN (ACF3VQ_10290), ilvN (ACF3VQ_17400).
2. 2-(alpha-Hydroxyethyl)thiamine diphosphate + Enzyme N6-(lipoyl)lysine <=> [Dihydrolipoyllysine-residue acetyltransferase] S-acetyldihydrolipoyllysine + Thiamin diphosphate (R03270, EC 1.2.4.1). Catalysed by pyruvate dehydrogenase E1 component: aceE.
3. [Dihydrolipoyllysine-residue acetyltransferase] S-acetyldihydrolipoyllysine => Acetyl-CoA + Enzyme N6-(dihydrolipoyl)lysine. Reaction R02569.
  Alternative to steps 1-3: Pyruvate <=> Acetyl-CoA. Pyruvate + CoA + NAD+ <=> Acetyl-CoA + CO2 + NADH + H+ (R00209, EC 1.2.1.104). Catalysed by pyruvate dehydrogenase E1 component: aceE. Alternatively: 2 Reduced ferredoxin + Acetyl-CoA + CO2 + 2 H+ <=> 2 Oxidized ferredoxin + Pyruvate + CoA (R01196, EC 1.2.7.1). Catalysed by pyruvate-ferredoxin/flavodoxin oxidoreductase: nifJ (ACF3VQ_10495). Alternatively: Pyruvate + CoA + Oxidized flavodoxin <=> Acetyl-CoA + CO2 + Reduced flavodoxin (R10866, EC 1.2.8.1). Catalysed by pyruvate-ferredoxin/flavodoxin oxidoreductase: nifJ.
4. Enzyme N6-(dihydrolipoyl)lysine <=> Enzyme N6-(lipoyl)lysine. Reaction R07618.

Reaction sequence 7
1. Carbamoyl phosphate + L-Ornithine <=> L-Citrulline. Carbamoyl phosphate + L-Ornithine <=> Orthophosphate + L-Citrulline (R01398, EC 2.1.3.3). Catalysed by ornithine carbamoyltransferase: argF (ACF3VQ_18345).
2. L-Citrulline + L-Aspartate <=> N-(L-Arginino)succinate. ATP + L-Citrulline + L-Aspartate <=> AMP + Diphosphate + N-(L-Arginino)succinate (R01954, EC 6.3.4.5). Catalysed by argininosuccinate synthase: argG (ACF3VQ_13085).
3. N-(L-Arginino)succinate <=> L-Arginine + Fumarate. N-(L-Arginino)succinate <=> Fumarate + L-Arginine (R01086, EC 4.3.2.1). Catalysed by argininosuccinate lyase: argH (ACF3VQ_20475).

Reaction sequence 8 (genes listed for only part of it)
1. L-Arginine <=> N2-Succinyl-L-arginine. Succinyl-CoA + L-Arginine <=> CoA + N2-Succinyl-L-arginine (R00832, EC 2.3.1.109). Catalysed by arginine N-succinyltransferase: astA (ACF3VQ_11895).
2. N2-Succinyl-L-arginine <=> N2-Succinyl-L-ornithine. N2-Succinyl-L-arginine + 2 H2O <=> N2-Succinyl-L-ornithine + CO2 + 2 Ammonia (R04189, EC 3.5.3.23). Catalysed by succinylarginine dihydrolase: astB (ACF3VQ_11885).
3. N2-Succinyl-L-ornithine <=> N-Succinyl-L-glutamate 5-semialdehyde. Reaction R04217.
4. N-Succinyl-L-glutamate 5-semialdehyde <=> N-Succinyl-L-glutamate. N-Succinyl-L-glutamate 5-semialdehyde + NAD+ + H2O <=> N-Succinyl-L-glutamate + NADH + H+ (R05049, EC 1.2.1.71). Catalysed by succinylglutamic semialdehyde dehydrogenase: astD (ACF3VQ_11890).
5. N-Succinyl-L-glutamate <=> L-Glutamate. Reaction R00411.

Reaction sequence 9
1. L-Glutamate <=> gamma-L-Glutamyl-L-cysteine. ATP + L-Glutamate + L-Cysteine <=> ADP + Orthophosphate + gamma-L-Glutamyl-L-cysteine (R00894, EC 6.3.2.2). Catalysed by glutamate---cysteine ligase: gshA (ACF3VQ_16085).
2. gamma-L-Glutamyl-L-cysteine <=> Glutathione. ATP + gamma-L-Glutamyl-L-cysteine + Glycine <=> ADP + Orthophosphate + Glutathione (R00497, EC 6.3.2.3). Catalysed by glutathione synthase: gshB (ACF3VQ_03840).

Reaction sequence 10 (genes listed for only part of it)
1. Nitrate <=> Nitrite. Nitrite + Acceptor + H2O <=> Nitrate + Reduced acceptor (R00798, EC 1.7.99.-). Catalysed by nitrate reductase (cytochrome): napA (ACF3VQ_06020). Alternatively: 2 Ferrocytochrome + Nitrate <=> 2 Ferricytochrome + Nitrite + H2O (R03071, EC 1.9.6.1). Catalysed by nitrate reductase (cytochrome): napA.
2. Nitrite <=> Ammonia. Reaction R00787 or R05712.

Reaction sequence 11
1. Acetyl-CoA <=> Acetyl phosphate. Acetyl-CoA + Orthophosphate <=> CoA + Acetyl phosphate (R00230, EC 2.3.1.8). Catalysed by phosphate acetyltransferase: pta (ACF3VQ_06920).
2. Acetyl phosphate <=> Acetate. ATP + Acetate <=> ADP + Acetyl phosphate (R00315, EC 2.7.2.1). Catalysed by acetate kinase: ackA (ACF3VQ_06925).

Reaction sequence 12
1. L-Proline <=> (S)-1-Pyrroline-5-carboxylate. L-Proline + Quinone <=> (S)-1-Pyrroline-5-carboxylate + Hydroquinone (R01253, EC 1.5.5.2). Catalysed by RHH-type transcriptional regulator, proline utilization regulon repressor / proline dehydrogenase / delta 1-pyrroline-5-carboxylate dehydrogenase: putA (ACF3VQ_09670).
2. (S)-1-Pyrroline-5-carboxylate <=> L-Glutamate 5-semialdehyde. L-Glutamate 5-semialdehyde <=> (S)-1-Pyrroline-5-carboxylate + H2O (R03314). Non-enzymatic.
3. L-Glutamate 5-semialdehyde <=> L-Glutamate. L-Glutamate 5-semialdehyde + NADP+ + H2O <=> L-Glutamate + NADPH + H+ (R13148, EC 1.2.1.88). Catalysed by RHH-type transcriptional regulator, proline utilization regulon repressor / proline dehydrogenase / delta 1-pyrroline-5-carboxylate dehydrogenase: putA.

Reaction sequence 13 (genes listed for only part of it)
1. Acetyl-CoA + Oxaloacetate <=> Citrate. Reaction R00351.
2. Citrate <=> Isocitrate. Reaction R01325 (acnB), as in step 2 of reaction sequence 2. Then: Reaction R01900 (acnB), as in step 2 of reaction sequence 2. Alternatively: Reaction R01324 (acnB), as in step 2 of reaction sequence 2.
3. Isocitrate <=> 2-Oxoglutarate. Reaction R01899 (icd), as in step 3 of reaction sequence 2. Then: Reaction R00268 (icd), as in step 3 of reaction sequence 2. Alternatively: Reaction R00267 (icd), as in step 3 of reaction sequence 2.
4. 2-Oxoglutarate + Enzyme N6-(lipoyl)lysine => [Dihydrolipoyllysine-residue succinyltransferase] S-succinyldihydrolipoyllysine. 2-Oxoglutarate + Thiamin diphosphate <=> 3-Carboxy-1-hydroxypropyl-ThPP + CO2 (R00621, EC 1.2.4.2). Catalysed by 2-oxoglutarate dehydrogenase E1 component: sucA (ACF3VQ_14495). Then: 3-Carboxy-1-hydroxypropyl-ThPP + Enzyme N6-(lipoyl)lysine <=> [Dihydrolipoyllysine-residue succinyltransferase] S-succinyldihydrolipoyllysine + Thiamin diphosphate (R03316, EC 1.2.4.2). Catalysed by 2-oxoglutarate dehydrogenase E1 component: sucA. Alternatively: 2-Oxoglutarate + Enzyme N6-(lipoyl)lysine <=> [Dihydrolipoyllysine-residue succinyltransferase] S-succinyldihydrolipoyllysine + CO2 (R01700, EC 1.2.4.2). Catalysed by 2-oxoglutarate dehydrogenase E1 component: sucA.
5. [Dihydrolipoyllysine-residue succinyltransferase] S-succinyldihydrolipoyllysine => Succinyl-CoA + Enzyme N6-(dihydrolipoyl)lysine. Succinyl-CoA + Enzyme N6-(dihydrolipoyl)lysine <=> CoA + [Dihydrolipoyllysine-residue succinyltransferase] S-succinyldihydrolipoyllysine (R02570, EC 2.3.1.61). Catalysed by 2-oxoglutarate dehydrogenase E2 component (dihydrolipoamide succinyltransferase): odhB (ACF3VQ_14490).
6. Enzyme N6-(dihydrolipoyl)lysine <=> Enzyme N6-(lipoyl)lysine. Reaction R07618.
7. Succinyl-CoA <=> Succinate. ATP + Succinate + CoA <=> ADP + Orthophosphate + Succinyl-CoA (R00405, EC 6.2.1.5). Catalysed by succinyl-CoA synthetase alpha subunit: sucD (ACF3VQ_14480); succinyl-CoA synthetase beta subunit: sucC (ACF3VQ_14485).
8. Succinate <=> Fumarate. Quinone + Succinate <=> Hydroquinone + Fumarate (R02164, EC 1.3.5.1). Catalysed by succinate dehydrogenase flavoprotein subunit: frdA (ACF3VQ_18930); succinate dehydrogenase subunit C: frdC (ACF3VQ_18940); succinate dehydrogenase subunit D: frdD (ACF3VQ_18945).
9. Fumarate <=> (S)-Malate. (S)-Malate <=> Fumarate + H2O (R01082, EC 4.2.1.2). Catalysed by fumarate hydratase, class II: fumC (ACF3VQ_10095).
10. (S)-Malate <=> Oxaloacetate. Reaction R00342 or R00361.

Reaction sequence 14 (genes listed for only part of it)
1. L-Glutamate <=> L-Glutamyl-tRNA(Glu). tRNA(Glu) + L-Glutamate + ATP <=> L-Glutamyl-tRNA(Glu) + Diphosphate + AMP (R05578, EC 6.1.1.17). Catalysed by glutamyl-tRNA synthetase: gltX (ACF3VQ_06220).
2. L-Glutamyl-tRNA(Glu) <=> (S)-4-Amino-5-oxopentanoate. L-Glutamyl-tRNA(Glu) + NADPH + H+ <=> (S)-4-Amino-5-oxopentanoate + tRNA(Glu) + NADP+ (R04109, EC 1.2.1.70). Catalysed by glutamyl-tRNA reductase: hemA (ACF3VQ_11735).
3. (S)-4-Amino-5-oxopentanoate <=> 5-Aminolevulinate. Reaction R02272.
4. 5-Aminolevulinate <=> Porphobilinogen. 2 5-Aminolevulinate <=> Porphobilinogen + 2 H2O (R00036, EC 4.2.1.24). Catalysed by porphobilinogen synthase: hemB (ACF3VQ_19705).
5. Porphobilinogen <=> Hydroxymethylbilane. 4 Porphobilinogen + H2O <=> Hydroxymethylbilane + 4 Ammonia (R00084, EC 2.5.1.61). Catalysed by hydroxymethylbilane synthase: hemC (ACF3VQ_20080).
6. Hydroxymethylbilane <=> Uroporphyrinogen III. Hydroxymethylbilane <=> Uroporphyrinogen III + H2O (R03165, EC 4.2.1.75). Catalysed by uroporphyrinogen-III synthase: hemD (ACF3VQ_20085).
7. Uroporphyrinogen III <=> Coproporphyrinogen III. Uroporphyrinogen III <=> Coproporphyrinogen III + 4 CO2 (R03197, EC 4.1.1.37). Catalysed by uroporphyrinogen decarboxylase: hemE (ACF3VQ_19505).
8. Coproporphyrinogen III <=> Protoporphyrinogen IX. Coproporphyrinogen III + Oxygen <=> Protoporphyrinogen IX + 2 CO2 + 2 H2O (R03220, EC 1.3.3.3). Catalysed by coproporphyrinogen III oxidase: hemF (ACF3VQ_06060). Alternatively: Coproporphyrinogen III + 2 S-Adenosyl-L-methionine <=> Protoporphyrinogen IX + 2 CO2 + 2 L-Methionine + 2 5'-Deoxyadenosine (R06895, EC 1.3.98.3). Catalysed by oxygen-independent coproporphyrinogen III oxidase: hemN (ACF3VQ_21155).
9. Protoporphyrinogen IX <=> Protoporphyrin. Reaction R03222 or R09489 or R12605.
10. Protoporphyrin <=> Heme. Reaction R00310.

Reaction sequence 15 (genes listed for only part of it)
1. GTP <=> Formamidopyrimidine nucleoside triphosphate. Reaction R00428.
2. Formamidopyrimidine nucleoside triphosphate <=> 2,5-Diaminopyrimidine nucleoside triphosphate. Reaction R05046.
3. 2,5-Diaminopyrimidine nucleoside triphosphate <=> 2,5-Diamino-6-(5'-triphosphoryl-3',4'-trihydroxy-2'-oxopentyl)-amino-4-oxopyrimidine. Reaction R05048.
4. 2,5-Diamino-6-(5'-triphosphoryl-3',4'-trihydroxy-2'-oxopentyl)-amino-4-oxopyrimidine <=> 7,8-Dihydroneopterin 3'-triphosphate. Reaction R04639.
5. 7,8-Dihydroneopterin 3'-triphosphate <=> Dihydroneopterin phosphate. Reaction R04638.
6. Dihydroneopterin phosphate <=> 7,8-Dihydroneopterin. Reaction R04621.
  Alternative to steps 5-6: 7,8-Dihydroneopterin 3'-triphosphate <=> 7,8-Dihydroneopterin. 7,8-Dihydroneopterin 3'-triphosphate + 3 H2O <=> 7,8-Dihydroneopterin + 3 Orthophosphate (R04620, EC 3.1.3.1). Catalysed by alkaline phosphatase: phoA (ACF3VQ_10325).
7. 7,8-Dihydroneopterin <=> 6-(Hydroxymethyl)-7,8-dihydropterin. 7,8-Dihydroneopterin <=> Glycolaldehyde + 6-(Hydroxymethyl)-7,8-dihydropterin (R03504, EC 4.1.2.25). Catalysed by 7,8-dihydroneopterin aldolase/epimerase/oxygenase: folB (ACF3VQ_02650).
8. 6-(Hydroxymethyl)-7,8-dihydropterin <=> 6-Hydroxymethyl-7,8-dihydropterin diphosphate. ATP + 6-(Hydroxymethyl)-7,8-dihydropterin <=> AMP + 6-Hydroxymethyl-7,8-dihydropterin diphosphate (R03503, EC 2.7.6.3). Catalysed by 2-amino-4-hydroxy-6-hydroxymethyldihydropteridine diphosphokinase: folK (ACF3VQ_17110).
9. From the product of step 7: 6-(Hydroxymethyl)-7,8-dihydropterin <=> Dihydropteroate. 6-(Hydroxymethyl)-7,8-dihydropterin + 4-Aminobenzoate <=> Dihydropteroate + H2O (R03066, EC 2.5.1.15). Catalysed by dihydropteroate synthase: folP (ACF3VQ_18605).
10. From the product of step 8: 6-Hydroxymethyl-7,8-dihydropterin diphosphate <=> Dihydropteroate. 6-Hydroxymethyl-7,8-dihydropterin diphosphate + 4-Aminobenzoate <=> Diphosphate + Dihydropteroate (R03067, EC 2.5.1.15). Catalysed by dihydropteroate synthase: folP.
11. Dihydropteroate <=> Dihydrofolate. Reaction R02237.
12. Dihydrofolate <=> Tetrahydrofolate. Tetrahydrofolate + NAD+ <=> Dihydrofolate + NADH + H+ (R00936, EC 1.5.1.3). Catalysed by dihydrofolate reductase: folA (ACF3VQ_17560). Alternatively: Tetrahydrofolate + NADP+ <=> Dihydrofolate + NADPH + H+ (R00939, EC 1.5.1.3). Catalysed by dihydrofolate reductase: folA.

Reaction sequence 16 (genes listed for only part of it)
1. UDP-N-acetyl-alpha-D-glucosamine <=> UDP-3-O-(3-hydroxytetradecanoyl)-N-acetylglucosamine. (3R)-3-Hydroxytetradecanoyl-[acyl-carrier protein] + UDP-N-acetyl-alpha-D-glucosamine <=> Acyl-carrier protein + UDP-3-O-(3-hydroxytetradecanoyl)-N-acetylglucosamine (R04567, EC 2.3.1.129). Catalysed by UDP-N-acetylglucosamine acyltransferase: lpxA (ACF3VQ_04525).
2. UDP-3-O-(3-hydroxytetradecanoyl)-N-acetylglucosamine <=> UDP-3-O-(3-hydroxytetradecanoyl)-D-glucosamine. UDP-3-O-(3-hydroxytetradecanoyl)-N-acetylglucosamine + H2O <=> UDP-3-O-(3-hydroxytetradecanoyl)-D-glucosamine + Acetate (R04587, EC 3.5.1.108). Catalysed by UDP-3-O-[3-hydroxymyristoyl] N-acetylglucosamine deacetylase: lpxC (ACF3VQ_17310).
3. UDP-3-O-(3-hydroxytetradecanoyl)-D-glucosamine <=> UDP-2,3-bis(3-hydroxytetradecanoyl)glucosamine. Reaction R04550.
4. UDP-2,3-bis(3-hydroxytetradecanoyl)glucosamine <=> Lipid X. Reaction R04549.
5. UDP-2,3-bis(3-hydroxytetradecanoyl)glucosamine + Lipid X <=> Lipid A disaccharide. UDP-2,3-bis(3-hydroxytetradecanoyl)glucosamine + Lipid X <=> UDP + Lipid A disaccharide (R04606, EC 2.4.1.182). Catalysed by lipid-A-disaccharide synthase: lpxB (ACF3VQ_04530).

Name of this pathway: Metabolic pathways - Yersinia fenwicki NZRM 4767
KEGG pathway yfe01100
Class: Pathway map
